Purine metabolism in Cyanobacterium aponinum (strain PCC 10605)
Subsystem of Path2Models BMID000000142832, a genome-scale metabolic model of Cyanobacterium aponinum (strain PCC 10605). It holds 66 reactions and 56 genes.
The model assigns no subsystems; reactions are grouped by the KEGG pathway of their KEGG reaction, so a group may be only a fragment of its pathway. Arrows are two-way because the pipeline did not curate directions.

reaction | equation | compartment | EC | gene rule | PMID
MNXR4545_i: ATP:pyruvate 2-O-phosphotransferase | pyruvate + ATP <-> H(+) + ADP + phosphoenolpyruvate | intracellular | 2.7.1.40 | Cyan10605_0169 or Cyan10605_1526 or Cyan10605_2080 or Cyan10605_2439 or Cyan10605_3245 | -
MNXR59149_i: GTP:pyruvate 2-O-phosphotransferase | H(+) + pyruvate + GTP <-> H(+) + GDP(2-) + phosphoenolpyruvate | intracellular | 2.7.1.40 | Cyan10605_0169 or Cyan10605_1526 or Cyan10605_2080 | -
MNXR55888_i: 2'-Deoxyguanosine 5'-diphosphate:oxidized-thioredoxin 2'-oxidoreductase | thioredoxin + GDP(2-) <-> thioredoxin disulfide + H2O + dGDP | intracellular | 1.17.4.1 | Cyan10605_0443 or Cyan10605_2287 | -
MNXR55214_i: ATP:dGMP phosphotransferase | dGDP + ADP <-> ATP + dGMP(2-) | intracellular | 2.7.4.12, 2.7.4.8 | Cyan10605_2273 | -
MNXR3881_i: 2'-Deoxyguanosine 5'-monophosphate phosphohydrolase | H2O + dGMP(2-) <-> 2'-deoxyguanosine + phosphate | intracellular | 3.1.3.2, 3.1.3.31, 3.1.3.5, 3.1.3.6, 3.6.1.11 | Cyan10605_1345 or Cyan10605_3403 | -
MNXR1527_i: ATP:deoxyguanosine 5'-phosphotransferase | H(+) + dGMP(2-) + ADP <-> ATP + 2'-deoxyguanosine | intracellular | 2.7.1.113, 2.7.1.74 | Cyan10605_1345 or Cyan10605_3403 | -
MNXR3894_i: 2'-Deoxyguanosine 5'-triphosphate diphosphohydrolase | H2O + dGTP(3-) <-> H(+) + diphosphate(3-) + dGMP(2-) | intracellular | 3.5.4.25, 3.6.1.-, 3.6.1.19, 3.6.1.23, 3.6.1.55, 3.6.1.56 | Cyan10605_1584 or Cyan10605_3376 | -
MNXR55597_i: 5-phosphoribosylamine:diphosphate phospho-alpha-D-ribosyltransferase (glutamate-amidating) | H2O + L-glutamine zwitterion + 5-phosphoribosyl diphosphate <-> diphosphate(3-) + 5-phosphonato-D-ribosylaminium(1-) + L-glutamate | intracellular | 2.4.2.14 | Cyan10605_2592 | -
MNXR32727_i: Xanthosine-5'-phosphate:L-glutamine amido-ligase (AMP-forming) | H2O + 5'-xanthylate(2-) + ATP + L-glutamine zwitterion <-> 2 H(+) + diphosphate(3-) + GMP(3-) + AMP + L-glutamate | intracellular | 6.3.4.1, 6.3.5.2 | Cyan10605_3166 | -
MNXR55855_i: 5'-Phosphoribosylformylglycinamide:L-glutamine amido-ligase (ADP-forming) | H2O + ATP + L-glutamine zwitterion + N(2)-formyl-N(1)-(5-phospho-D-ribosyl)glycinamide(2-) <-> H(+) + 2-(Formamido)-N1-(5-prime-phosphoribosyl)acetamidine + ADP + L-glutamate + phosphate | intracellular | 6.3.5.3 | Cyan10605_0618 or Cyan10605_2221 or Cyan10605_2222 | -
MNXR55853_i: 2-(Formamido)-N1-(5-phosphoribosyl)acetamidine cyclo-ligase (ADP-forming) | H(+) + ATP + 2-(Formamido)-N1-(5-prime-phosphoribosyl)acetamidine <-> H(+) + 5-amino-1-(5-phosphonato-D-ribosyl)imidazol-3-ium + ADP + phosphate | intracellular | 6.3.3.1 | Cyan10605_1284 | -
MNXR590_i: 5-amino-1-(5-phospho-D-ribosyl)imidazole:carbon-dioxide ligase (ADP-forming) | 2 H(+) + 5-carboxylatoamino-1-(5-O-phosphonato-D-ribosyl)imidazole(3-) + ADP + phosphate <-> ATP + 5-amino-1-(5-phosphonato-D-ribosyl)imidazol-3-ium + bicarbonate | intracellular | 6.3.4.18 | Cyan10605_1059 | -
MNXR2788_i: Xanthosine-5'-phosphate:ammonia ligase (AMP-forming) | 2 H(+) + diphosphate(3-) + GMP(3-) + AMP <-> NH4(+) + 5'-xanthylate(2-) + ATP | intracellular | 6.3.4.1, 6.3.5.2 | Cyan10605_3166 | -
MNXR5297_i: Urea amidohydrolase | 2 H(+) + urea + H2O <-> CO(2) + 2 NH4(+) | intracellular | 3.5.1.5 | Cyan10605_0435 or Cyan10605_0495 or Cyan10605_0551 | -
MNXR3100_i: IMP:NAD+ oxidoreductase | H(+) + NADH(2-) + 5'-xanthylate(2-) <-> IMP(2-) + H2O + NAD(+) | intracellular | 1.1.1.205 | Cyan10605_2064 | -
MNXR54990_i: IMP:L-aspartate ligase (GDP-forming) | H(+) + IMP(2-) + L-aspartate(1-) + GTP <-> 2 H(+) + GDP(2-) + N(6)-(1,2-dicarboxylatoethyl)-AMP(4-) + phosphate | intracellular | 6.3.4.4 | Cyan10605_3161 | -
MNXR514_i: N6-(1,2-dicarboxyethyl)AMP AMP-lyase (fumarate-forming) | AMP + fumarate(2-) <-> N(6)-(1,2-dicarboxylatoethyl)-AMP(4-) | intracellular | 4.3.2.2 | Cyan10605_2068 | -
MNXR55568_i: ATP:GMP phosphotransferase | H(+) + GMP(3-) + ATP <-> GDP(2-) + ADP | intracellular | 2.7.4.8 | Cyan10605_2273 | -
MNXR59154_i: polyribonucleotide:phosphate guanylyltransferase | A 3'-phosphopolynucleotide + phosphate <-> GDP(2-) + A 3'-phosphopolynucleotide | intracellular | 2.7.7.8 | Cyan10605_1686 | -
MNXR59152_i: polyribonucleotide:phosphate adenylyltransferase | A 3'-phosphopolynucleotide + phosphate <-> A 3'-phosphopolynucleotide + ADP | intracellular | 2.7.7.8 | Cyan10605_1686 | -
MNXR59150_i: ATP:polynucleotide adenylyltransferase | ATP + A 3'-phosphopolynucleotide <-> diphosphate(3-) + A 3'-phosphopolynucleotide | intracellular | 2.7.7.19, 2.7.7.48, 2.7.7.6 | Cyan10605_0501 or Cyan10605_1568 or Cyan10605_1569 or Cyan10605_2850 or Cyan10605_2998 | -
MNXR59156_i: GTP:RNA guanylyltransferase (DNA-directed) | A 3'-phosphopolynucleotide + GTP <-> diphosphate(3-) + A 3'-phosphopolynucleotide | intracellular | 2.7.7.48, 2.7.7.6 | Cyan10605_0501 or Cyan10605_1568 or Cyan10605_1569 or Cyan10605_2850 or Cyan10605_2998 | -
MNXR14582_i: Deoxyadenosine 5'-triphosphate:DNA deoxynucleotidyltransferase (DNA-directed) | diphosphate(3-) + DNA <-> dATP + DNA | intracellular | 2.7.7.7 | Cyan10605_0429 or Cyan10605_0665 or Cyan10605_0891 or Cyan10605_1478 or Cyan10605_1976 or Cyan10605_2677 or Cyan10605_2929 or Cyan10605_3498 | -
MNXR55765_i: ATP:dADP phosphotransferase | ATP + dADP <-> dATP + ADP | intracellular | 2.7.4.6 | Cyan10605_2080 or Cyan10605_0169 or Cyan10605_1526 | -
MNXR59224_i: dATP:pyruvate 2-O-phosphotransferase | pyruvate + dATP <-> H(+) + dADP + phosphoenolpyruvate | intracellular | 2.7.1.40 | Cyan10605_0169 or Cyan10605_1526 or Cyan10605_2080 | -
MNXR55886_i: 2'-Deoxyadenosine 5'-diphosphate:oxidized-thioredoxin 2'-oxidoreductase | thioredoxin + ADP <-> thioredoxin disulfide + H2O + dADP | intracellular | 1.17.4.1 | Cyan10605_0443 or Cyan10605_2287 | -
MNXR55198_i: ATP:dAMP phosphotransferase | dADP + ADP <-> ATP + dAMP | intracellular | 2.7.4.11, 2.7.4.3 | Cyan10605_0506 | -
MNXR3879_i: 2'-Deoxyadenosine 5'-monophosphate phosphohydrolase | H2O + dAMP <-> 2'-deoxyadenosine + phosphate | intracellular | 3.1.3.5 | Cyan10605_1345 or Cyan10605_3403 | -
MNXR1405_i: ATP:deoxyadenosine 5'-phosphotransferase | H(+) + dAMP + ADP <-> ATP + 2'-deoxyadenosine | intracellular | 2.7.1.74, 2.7.1.76 | Cyan10605_1345 or Cyan10605_3403 | -
MNXR59293_i: dGTP:pyruvate 2-O-phosphotransferase | pyruvate + dGTP(3-) <-> H(+) + dGDP + phosphoenolpyruvate | intracellular | 2.7.1.40 | Cyan10605_0169 or Cyan10605_1526 or Cyan10605_2080 | -
MNXR55762_i: ATP:dGDP phosphotransferase | H(+) + ATP + dGDP <-> dGTP(3-) + ADP | intracellular | 2.7.4.6 | Cyan10605_2080 or Cyan10605_0169 or Cyan10605_1526 | -
MNXR14583_i: Deoxyguanosine 5'-triphosphate:DNA deoxynucleotidyltransferase (DNA-directed) | diphosphate(3-) + DNA <-> dGTP(3-) + DNA | intracellular | 2.7.7.7 | Cyan10605_0429 or Cyan10605_0665 or Cyan10605_0891 or Cyan10605_1478 or Cyan10605_1976 or Cyan10605_2677 or Cyan10605_2929 or Cyan10605_3498 | -
MNXR54984_i: AMP:diphosphate phospho-D-ribosyltransferase | adenine + 5-phosphoribosyl diphosphate <-> diphosphate(3-) + AMP | intracellular | 2.4.2.7, 2.4.2.8 | Cyan10605_0105 | -
MNXR4764_i: ATP:sulfate adenylyltransferase | H(+) + ATP + sulfate <-> diphosphate(3-) + adenosine 5'-phosphosulfate | intracellular | 2.7.7.4 | Cyan10605_1708 | -
MNXR14853_i: APS:ATP adenylyltransferase | P(1),P(4)-bis(5'-adenosyl) tetraphosphate(4-) + sulfate <-> adenosine 5'-phosphosulfate + ATP | intracellular | 2.7.7.53 | Cyan10605_1602 | -
MNXR513_i: ATP:adenylylsulfate 3'-phosphotransferase | H(+) + 3'-phosphoadenosine-5'-phosphosulfate + ADP <-> adenosine 5'-phosphosulfate + ATP | intracellular | 2.7.1.25 | Cyan10605_1912 or Cyan10605_0991 | -
MNXR3904_i: Inosine 5'-triphosphate pyrophosphohydrolase | H2O + ITP(3-) <-> H(+) + diphosphate(3-) + IMP(2-) | intracellular | 3.6.1.-, 3.6.1.19, 3.6.1.8 | Cyan10605_1584 or Cyan10605_3376 | -
MNXR3873_i: Inosine 5'-monophosphate phosphohydrolase | inosine + phosphate <-> IMP(2-) + H2O | intracellular | 3.1.3.1, 3.1.3.31, 3.1.3.5 | Cyan10605_1345 or Cyan10605_3403 | -
MNXR3099_i: IMP 1,2-hydrolase (decyclizing) | IMP(2-) + H2O <-> 5-formamido-1-(5-phospho-D-ribosyl)imidazole-4-carboxamide(2-) | intracellular | 2.1.2.3, 3.5.4.10 | Cyan10605_2589 | -
MNXR588_i: 10-Formyltetrahydrofolate:5'-phosphoribosyl-5-amino-4-imidazolecarboxamide formyltransferase | 10-formyltetrahydrofolate(2-) + 5-amino-1-(5-phospho-D-ribosyl)imidazole-4-carboxamide(2-) <-> 5-formamido-1-(5-phospho-D-ribosyl)imidazole-4-carboxamide(2-) + (6S)-5,6,7,8-tetrahydrofolate | intracellular | 2.1.2.3 | Cyan10605_2589 or Cyan10605_2293 | -
MNXR589_i: 5-formaminoimidazole-4-carboxamide-1-beta-D-ribofuranosyl 5'-monophosphate synthetase | ATP + 5-amino-1-(5-phospho-D-ribosyl)imidazole-4-carboxamide(2-) + formate <-> 5-formamido-1-(5-phospho-D-ribosyl)imidazole-4-carboxamide(2-) + ADP + phosphate | intracellular | 6.3.4.- | Cyan10605_2589 | -
MNXR2551_i: 10-Formyltetrahydrofolate:5'-phosphoribosylglycinamide formyltransferase | H(+) + N(2)-formyl-N(1)-(5-phospho-D-ribosyl)glycinamide(2-) + (6S)-5,6,7,8-tetrahydrofolate <-> 10-formyltetrahydrofolate(2-) + N(1)-(5-phospho-D-ribosyl)glycinamide(1-) | intracellular | 2.1.2.2 | Cyan10605_2293 or Cyan10605_2589 | -
MNXR4421_i: 5-Phospho-D-ribosylamine:glycine ligase (ADP-forming) | H(+) + N(1)-(5-phospho-D-ribosyl)glycinamide(1-) + ADP + phosphate <-> glycine + ATP + 5-phosphonato-D-ribosylaminium(1-) | intracellular | 6.3.4.13 | Cyan10605_1482 | -
MNXR3897_i: GTP diphosphohydrolase (diphosphate-forming) | H2O + GTP <-> H(+) + diphosphate(3-) + GMP(3-) | intracellular | 3.5.4.25, 3.6.1.19, 3.6.1.55, 3.6.1.8, 3.6.1.9 | Cyan10605_1584 or Cyan10605_3376 | -
MNXR3882_i: Guanosine 5'-monophosphate phosphohydrolase | guanosine + phosphate <-> GMP(3-) + H2O | intracellular | 3.1.3.1, 3.1.3.2, 3.1.3.25, 3.1.3.31, 3.1.3.5, 3.1.3.6, 3.6.1.11 | Cyan10605_1345 or Cyan10605_3403 | -
MNXR55611_i: GMP:diphosphate 5-phospho-alpha-D-ribosyltransferase | guanine + 5-phosphoribosyl diphosphate <-> diphosphate(3-) + GMP(3-) | intracellular | 2.4.2.22, 2.4.2.7, 2.4.2.8 | Cyan10605_0105 | -
MNXR3896_i: XTP pyrophosphohydrolase | H(+) + diphosphate(3-) + 5'-xanthylate(2-) <-> XTP(3-) + H2O | intracellular | 3.6.1.-, 3.6.1.19 | Cyan10605_1584 or Cyan10605_3376 | -
MNXR55792_i: 2'-Deoxyinosine-5'-triphosphate pyrophosphohydrolase | dITP + H2O <-> H(+) + diphosphate(3-) + dIMP | intracellular | 3.6.1.-, 3.6.1.19 | Cyan10605_1584 or Cyan10605_3376 | -
MNXR54985_i: 1-(5'-Phosphoribosyl)-5-amino-4-imidazolecarboxamide:pyrophosphate phosphoribosyltransferase | 5-phosphoribosyl diphosphate + 5-amino-4-imidazolecarboxyamide <-> diphosphate(3-) + 5-amino-1-(5-phospho-D-ribosyl)imidazole-4-carboxamide(2-) | intracellular | 2.4.2.7 | Cyan10605_0105 | -
MNXR515_i: 1-(5'-Phosphoribosyl)-5-amino-4-(N-succinocarboxamide)-imidazole AMP-lyase | (2S)-2-[5-amino-1-(5-O-phosphonato-beta-D-ribosyl)imidazole-4-carboxamido]succinate <-> 5-amino-1-(5-phospho-D-ribosyl)imidazole-4-carboxamide(2-) + fumarate(2-) | intracellular | 4.3.2.2 | Cyan10605_2068 | -
MNXR55757_i: ATP:GDP phosphotransferase | H(+) + GTP + ADP <-> ATP + GDP(2-) | intracellular | 2.7.4.6, 2.7.4.8 | Cyan10605_2080 or Cyan10605_0169 or Cyan10605_1526 | -
MNXR3872_i: Xanthosine 5'-phosphate phosphohydrolase | H2O + 5'-xanthylate(2-) <-> xanthosine + phosphate | intracellular | 3.1.3.5 | Cyan10605_1345 or Cyan10605_3403 | -
MNXR55861_i: ATP:D-ribose-5-phosphate diphosphotransferase | H(+) + AMP + 5-phosphoribosyl diphosphate <-> ATP + D-ribose 5-phosphate | intracellular | 2.7.6.1 | Cyan10605_0018 or Cyan10605_2276 | -
MNXR55844_i: D-Ribose 1,5-phosphomutase | alpha-D-ribose 1-phosphate(2-) <-> D-ribose 5-phosphate | intracellular | 5.4.2.2, 5.4.2.7 | Cyan10605_2652 | -
MNXR54983_i: ADP-ribose ribophosphohydrolase | H2O + ADP-D-ribose <-> 2 H(+) + AMP + D-ribose 5-phosphate | intracellular | 3.6.1.-, 3.6.1.13, 3.6.1.21, 3.6.1.53 | Cyan10605_0395 | -
MNXR4425_i: 1-(5-Phosphoribosyl)-5-amino-4-carboxyimidazole:L-aspartate ligase (ADP-forming) | H(+) + (2S)-2-[5-amino-1-(5-O-phosphonato-beta-D-ribosyl)imidazole-4-carboxamido]succinate + ADP + phosphate <-> ATP + L-aspartate(1-) + 5-amino-1-(5-phosphonato-D-ribosyl)imidazole-4-carboxylate | intracellular | 6.3.2.6 | Cyan10605_2676 | -
MNXR591_i: 5-carboxyamino-1-(5-phospho-D-ribosyl)imidazole carboxymutase | 5-amino-1-(5-phosphonato-D-ribosyl)imidazole-4-carboxylate <-> 5-carboxylatoamino-1-(5-O-phosphonato-D-ribosyl)imidazole(3-) | intracellular | 5.4.99.18 | Cyan10605_1604 | -
MNXR883_i: ATP:ADP phosphatransferase | ATP + ADP <-> ATP + ADP | intracellular | 2.4.2.12, 2.7.4.6, 3.6.4.10 | Cyan10605_2080 or Cyan10605_0169 or Cyan10605_1526 | -
MNXR479_i: ATP:AMP phosphotransferase | AMP + ATP <-> 2 ADP | intracellular | 2.7.4.3 | Cyan10605_0506 | -
MNXR55766_i: ATP:IDP phosphotransferase | H(+) + ATP + IDP <-> ITP(3-) + ADP | intracellular | 2.7.4.6 | Cyan10605_2080 | -
MNXR55609_i: guanosine 3'-diphosphate 5'-triphosphate 5'-phosphohydrolase | 2 H(+) + guanosine 3',5'-bis(diphosphate) + phosphate <-> H(+) + guanosine 3'-diphosphate 5'-triphosphate + H2O | intracellular | 3.6.1.11, 3.6.1.40 | Cyan10605_1441 | -
MNXR55610_i: ATP:GTP 3'-diphosphotransferase | H(+) + AMP + guanosine 3'-diphosphate 5'-triphosphate <-> ATP + GTP | intracellular | 2.7.6.5 | Cyan10605_1760 | -
MNXR55758_i: ATP:dIDP phosphotransferase | dIDP + ATP <-> dITP + ADP | intracellular | 2.7.4.6 | Cyan10605_2080 | -
MNXR886_i: ADP:ATP adenylyltransferase | H(+) + ATP + ADP <-> P(1),P(4)-bis(5'-adenosyl) tetraphosphate(4-) + phosphate | intracellular | 2.7.7.53 | Cyan10605_1602 | -
MNXR486_i: ATP:adenosine 5'-phosphotransferase | H(+) + AMP + ADP <-> adenosine + ATP | intracellular | 2.7.1.20, 2.7.1.74 | Cyan10605_1345 or Cyan10605_3403 | -
MNXR3880_i: Adenosine 5'-monophosphate phosphohydrolase | adenosine + phosphate <-> AMP + H2O | intracellular | 3.1.3.1, 3.1.3.2, 3.1.3.31, 3.1.3.5, 3.1.3.6, 3.6.1.11, 3.6.1.5, 3.6.1.9 | Cyan10605_1345 or Cyan10605_3403 | -

Genes: Cyan10605_0169, Cyan10605_1526, Cyan10605_2080, Cyan10605_2439, Cyan10605_3245, Cyan10605_0018, Cyan10605_2276, Cyan10605_2652, Cyan10605_0443, Cyan10605_2287, Cyan10605_2592, Cyan10605_1482, Cyan10605_2293, Cyan10605_2589, Cyan10605_1284, Cyan10605_2068, Cyan10605_2676, Cyan10605_1686, Cyan10605_0501, Cyan10605_1568, Cyan10605_1569, Cyan10605_2850, Cyan10605_2998, Cyan10605_0429, Cyan10605_0665, Cyan10605_0891, Cyan10605_1478, Cyan10605_1976, Cyan10605_2677, Cyan10605_2929, Cyan10605_3498, Cyan10605_0506, Cyan10605_3161, Cyan10605_1345, Cyan10605_3403, Cyan10605_0105, Cyan10605_2064, Cyan10605_3166, Cyan10605_2273, Cyan10605_0435, Cyan10605_0495, Cyan10605_0551, Cyan10605_1602, Cyan10605_1441, Cyan10605_1760, Cyan10605_1708, Cyan10605_1912, Cyan10605_0991, Cyan10605_0618, Cyan10605_2221, Cyan10605_2222, Cyan10605_1584, Cyan10605_3376, Cyan10605_0395, Cyan10605_1059, Cyan10605_1604